One subsystem of P2_B6 (Mvgnu/glyclact), a genome-scale metabolic model of an organism or community that the file does not name: 4 reactions and 2 genes.
The model file names no subsystems; reactions are grouped by the subsystem or pathway that their identifiers have in BiGG, VMH, KEGG or MetaCyc, so a group may be only a fragment of its pathway.

reaction | equation | compartment | EC | gene rule | PMID
Dihydropyrimidinase (dihydrothymine) | 5,6-Dihydrothymine + H2O -> 3-Ureidoisobutyrate + H+ | cytosol | 3.5.2.2 | - | -
Beta-ureidopropionase (D-3-amino-isobutanoate forming) | 3-Ureidoisobutyrate + H2O + 2 H+ -> D-3-Amino-isobutanoate + CO2 + Ammonium | cytosol | - | PPNIJLAK_01108 | -
Dihydrothymin dehydrogenase (NADP) | 5,6-Dihydrothymine + NADP+ <-> H+ + NADPH + Thymine | cytosol | 1.3.1.2 | - | -
B-ureidopropionase | N-Carbamoyl-beta-alanine + H2O + 2 H+ -> Beta-Alanine + CO2 + Ammonium | cytosol | 3.5.1.6 | PPNIJLAK_03597 | -

Subsystem: Pyrimidine catabolism